A KEGG organism pathway
Organism: Psychrobacter urativorans (Prokaryotes > Bacteria > other Gammaproteobacteria > Psychrobacter) (part 2 of 7)
The steps and any description are KEGG's general ones. This genome's genes are matched to them by orthology.

[Reaction sequence 6]
Step 9: Protoporphyrinogen IX <=> Protoporphyrin. Protoporphyrinogen IX + 3 Acceptor <=> Protoporphyrin + 3 Reduced acceptor (R12605, EC 1.3.99.-). Catalysed by protoporphyrinogen IX oxidase: AOC03_04825.
Step 10: Protoporphyrin <=> Heme. Protoporphyrin + Fe2+ <=> Heme + 2 H+ (R00310, EC 4.98.1.1). Catalysed by protoporphyrin/coproporphyrin ferrochelatase: hemH (AOC03_08505).

[Reaction sequence 7]
Step 1: L-Aspartate <=> 4-Phospho-L-aspartate. ATP + L-Aspartate <=> ADP + 4-Phospho-L-aspartate (R00480, EC 2.7.2.4). Catalysed by aspartate kinase: AOC03_11005.
Step 2: 4-Phospho-L-aspartate <=> L-Aspartate 4-semialdehyde. L-Aspartate 4-semialdehyde + Orthophosphate + NADP+ <=> 4-Phospho-L-aspartate + NADPH + H+ (R02291, EC 1.2.1.11). Catalysed by aspartate-semialdehyde dehydrogenase: AOC03_10700.
Step 3: L-Aspartate 4-semialdehyde <=> (2S,4S)-4-Hydroxy-2,3,4,5-tetrahydrodipicolinate. L-Aspartate 4-semialdehyde + Pyruvate <=> (2S,4S)-4-Hydroxy-2,3,4,5-tetrahydrodipicolinate + H2O (R10147, EC 4.3.3.7). Catalysed by 4-hydroxy-tetrahydrodipicolinate synthase: AOC03_00865, AOC03_07210.
Step 4: (2S,4S)-4-Hydroxy-2,3,4,5-tetrahydrodipicolinate <=> 2,3,4,5-Tetrahydrodipicolinate. 2,3,4,5-Tetrahydrodipicolinate + NAD+ + H2O <=> (2S,4S)-4-Hydroxy-2,3,4,5-tetrahydrodipicolinate + NADH + H+ (R04198, EC 1.17.1.8). Catalysed by 4-hydroxy-tetrahydrodipicolinate reductase: AOC03_06585. Alternatively: 2,3,4,5-Tetrahydrodipicolinate + NADP+ + H2O <=> (2S,4S)-4-Hydroxy-2,3,4,5-tetrahydrodipicolinate + NADPH + H+ (R04199, EC 1.17.1.8). Catalysed by 4-hydroxy-tetrahydrodipicolinate reductase: AOC03_06585.
Step 5: 2,3,4,5-Tetrahydrodipicolinate <=> N-Succinyl-2-L-amino-6-oxoheptanedioate. Succinyl-CoA + 2,3,4,5-Tetrahydrodipicolinate + H2O <=> CoA + N-Succinyl-2-L-amino-6-oxoheptanedioate (R04365, EC 2.3.1.117). Catalysed by 2,3,4,5-tetrahydropyridine-2,6-dicarboxylate N-succinyltransferase: dapD (AOC03_10200).
Step 6: N-Succinyl-2-L-amino-6-oxoheptanedioate <=> N-Succinyl-LL-2,6-diaminoheptanedioate. N-Succinyl-LL-2,6-diaminoheptanedioate + 2-Oxoglutarate <=> N-Succinyl-2-L-amino-6-oxoheptanedioate + L-Glutamate (R04475, EC 2.6.1.17). Catalysed by acetylornithine/N-succinyldiaminopimelate aminotransferase: AOC03_01805; N-succinyldiaminopimelate aminotransferase: AOC03_08650.
Step 7: N-Succinyl-LL-2,6-diaminoheptanedioate <=> LL-2,6-Diaminoheptanedioate. N-Succinyl-LL-2,6-diaminoheptanedioate + H2O <=> Succinate + LL-2,6-Diaminoheptanedioate (R02734, EC 3.5.1.18). Catalysed by succinyl-diaminopimelate desuccinylase: AOC03_03505.
Step 8: LL-2,6-Diaminoheptanedioate <=> meso-2,6-Diaminoheptanedioate (R02735, EC 5.1.1.7). Catalysed by diaminopimelate epimerase: AOC03_07545.
Step 9: meso-2,6-Diaminoheptanedioate <=> L-Lysine. meso-2,6-Diaminoheptanedioate <=> L-Lysine + CO2 (R00451, EC 4.1.1.20). Catalysed by diaminopimelate decarboxylase: AOC03_07535.

[Reaction sequence 8 (genes listed for only part of it)]
Step 1: 5-Phospho-alpha-D-ribose 1-diphosphate <=> 1-(5-Phospho-D-ribosyl)-ATP. 1-(5-Phospho-D-ribosyl)-ATP + Diphosphate <=> ATP + 5-Phospho-alpha-D-ribose 1-diphosphate (R01071, EC 2.4.2.17). Catalysed by ATP phosphoribosyltransferase: hisG (AOC03_05035); ATP phosphoribosyltransferase regulatory subunit: AOC03_02325.
Step 2: 1-(5-Phospho-D-ribosyl)-ATP <=> Phosphoribosyl-AMP. 1-(5-Phospho-D-ribosyl)-ATP + H2O <=> Phosphoribosyl-AMP + Diphosphate (R04035, EC 3.6.1.31). Catalysed by phosphoribosyl-AMP cyclohydrolase / phosphoribosyl-ATP pyrophosphohydrolase: AOC03_05545.
Step 3: Phosphoribosyl-AMP <=> 5-(5-Phospho-D-ribosylaminoformimino)-1-(5-phosphoribosyl)-imidazole-4-carboxamide. Phosphoribosyl-AMP + H2O <=> 5-(5-Phospho-D-ribosylaminoformimino)-1-(5-phosphoribosyl)-imidazole-4-carboxamide (R04037, EC 3.5.4.19). Catalysed by phosphoribosyl-AMP cyclohydrolase / phosphoribosyl-ATP pyrophosphohydrolase: AOC03_05545.
Step 4: 5-(5-Phospho-D-ribosylaminoformimino)-1-(5-phosphoribosyl)-imidazole-4-carboxamide <=> N-(5'-Phospho-D-1'-ribulosylformimino)-5-amino-1-(5''-phospho-D-ribosyl)-4-imidazolecarboxamide (R04640, EC 5.3.1.16). Catalysed by phosphoribosylformimino-5-aminoimidazole carboxamide ribotide isomerase: AOC03_06205.
Step 5: N-(5'-Phospho-D-1'-ribulosylformimino)-5-amino-1-(5''-phospho-D-ribosyl)-4-imidazolecarboxamide <=> D-erythro-1-(Imidazol-4-yl)glycerol 3-phosphate. N-(5'-Phospho-D-1'-ribulosylformimino)-5-amino-1-(5''-phospho-D-ribosyl)-4-imidazolecarboxamide + L-Glutamine <=> D-erythro-1-(Imidazol-4-yl)glycerol 3-phosphate + 1-(5'-Phosphoribosyl)-5-amino-4-imidazolecarboxamide + L-Glutamate (R04558, EC 4.3.2.10). Catalysed by imidazole glycerol-phosphate synthase subunit HisF: AOC03_05940; imidazole glycerol-phosphate synthase subunit HisH: hisH (AOC03_06280).
Step 6: D-erythro-1-(Imidazol-4-yl)glycerol 3-phosphate <=> 3-(Imidazol-4-yl)-2-oxopropyl phosphate. D-erythro-1-(Imidazol-4-yl)glycerol 3-phosphate <=> 3-(Imidazol-4-yl)-2-oxopropyl phosphate + H2O (R03457, EC 4.2.1.19). Catalysed by imidazoleglycerol-phosphate dehydratase: AOC03_06285.
Step 7: 3-(Imidazol-4-yl)-2-oxopropyl phosphate <=> L-Histidinol phosphate. L-Histidinol phosphate + 2-Oxoglutarate <=> 3-(Imidazol-4-yl)-2-oxopropyl phosphate + L-Glutamate (R03243, EC 2.6.1.9). Catalysed by histidinol-phosphate aminotransferase: AOC03_00790, AOC03_05025.
Step 8: L-Histidinol phosphate <=> L-Histidinol. Reaction R03013. No gene is listed for this step.
Step 9: L-Histidinol <=> L-Histidinal. L-Histidinol + NAD+ <=> L-Histidinal + NADH + H+ (R03012, EC 1.1.1.23). Catalysed by histidinol dehydrogenase: AOC03_05030.
Step 10: L-Histidinal <=> L-Histidine. L-Histidinal + H2O + NAD+ <=> L-Histidine + NADH + H+ (R01163, EC 1.1.1.23). Catalysed by histidinol dehydrogenase: AOC03_05030.

[Reaction sequence 9]
Step 1: Oxaloacetate + Propanoyl-CoA <=> 2-Methylcitrate. 2-Methylcitrate + CoA <=> Propanoyl-CoA + Oxaloacetate + H2O (R00931, EC 2.3.3.5). Catalysed by 2-methylcitrate synthase: AOC03_01155.
Step 2: 2-Methylcitrate <=> 2-Methyl-trans-aconitate. 2-Methylcitrate <=> 2-Methyl-trans-aconitate + H2O (R11263, EC 4.2.1.117). Catalysed by 2-methylcitrate dehydratase (2-methyl-trans-aconitate forming): AOC03_01150.
Step 3: 2-Methyl-trans-aconitate <=> (Z)-But-2-ene-1,2,3-tricarboxylate (R11264, EC 5.3.3.-). Catalysed by 2-methylaconitate isomerase: AOC03_01140.
- Alternative to steps 2-3: 2-Methylcitrate <=> (Z)-But-2-ene-1,2,3-tricarboxylate. 2-Methylcitrate <=> (Z)-But-2-ene-1,2,3-tricarboxylate + H2O (R04424, EC 4.2.1.79). Catalysed by 2-methylcitrate dehydratase: prpD (AOC03_01120).
Step 4: (Z)-But-2-ene-1,2,3-tricarboxylate <=> (2S,3R)-3-Hydroxybutane-1,2,3-tricarboxylate. (2S,3R)-3-Hydroxybutane-1,2,3-tricarboxylate <=> (Z)-But-2-ene-1,2,3-tricarboxylate + H2O (R04425, EC 4.2.1.99). Catalysed by aconitate hydratase 2 / 2-methylisocitrate dehydratase: AOC03_10215; aconitate hydratase A / 2-methylisocitrate dehydratase: acnA.
Step 5: (2S,3R)-3-Hydroxybutane-1,2,3-tricarboxylate <=> Succinate. (2S,3R)-3-Hydroxybutane-1,2,3-tricarboxylate <=> Pyruvate + Succinate (R00409, EC 4.1.3.30). Catalysed by isocitrate/methylisocitrate lyase: AOC03_09715; methylisocitrate lyase: prpB (AOC03_01160).
Step 6: Succinate <=> Fumarate. Reaction R02164 (AOC03_06955, sdhB, AOC03_06945, AOC03_06950), as in step 8 of reaction sequence 3.
Step 7: Fumarate <=> (S)-Malate. Reaction R01082 (AOC03_09560), as in step 9 of reaction sequence 3.
Step 8: (S)-Malate <=> Oxaloacetate. Reaction R00342 (AOC03_04310), as in step 10 of reaction sequence 3.

[Reaction sequence 10]
Step 1: ADP <=> dADP. dADP + Thioredoxin disulfide + H2O <=> Thioredoxin + ADP (R02017, EC 1.17.4.1). Catalysed by ribonucleoside-diphosphate reductase alpha chain: AOC03_02010; ribonucleoside-diphosphate reductase beta chain: AOC03_02025.
Step 2: dADP <=> dATP. ATP + dADP <=> ADP + dATP (R01137, EC 2.7.4.6). Catalysed by nucleoside-diphosphate kinase: AOC03_02310.
Step 3: New starting compound: GDP <=> dGDP. dGDP + Thioredoxin disulfide + H2O <=> GDP + Thioredoxin (R02019, EC 1.17.4.1). Catalysed by ribonucleoside-diphosphate reductase alpha chain: AOC03_02010; ribonucleoside-diphosphate reductase beta chain: AOC03_02025.
Step 4: dGDP <=> dGTP. ATP + dGDP <=> ADP + dGTP (R01857, EC 2.7.4.6). Catalysed by nucleoside-diphosphate kinase: AOC03_02310.
Step 5: New starting compound: CDP <=> dCDP. dCDP + Thioredoxin disulfide + H2O <=> Thioredoxin + CDP (R02024, EC 1.17.4.1). Catalysed by ribonucleoside-diphosphate reductase alpha chain: AOC03_02010; ribonucleoside-diphosphate reductase beta chain: AOC03_02025.
Step 6: dCDP <=> dCTP. ATP + dCDP <=> ADP + dCTP (R02326, EC 2.7.4.6). Catalysed by nucleoside-diphosphate kinase: AOC03_02310.
Step 7: New starting compound: UDP <=> dUDP. dUDP + Thioredoxin disulfide + H2O <=> Thioredoxin + UDP (R02018, EC 1.17.4.1). Catalysed by ribonucleoside-diphosphate reductase alpha chain: AOC03_02010; ribonucleoside-diphosphate reductase beta chain: AOC03_02025.
Step 8: dUDP <=> dUTP. ATP + dUDP <=> ADP + dUTP (R02331, EC 2.7.4.6). Catalysed by nucleoside-diphosphate kinase: AOC03_02310.

[Reaction sequence 11]
Step 1: L-Glutamyl-tRNA(Glu) <=> (S)-4-Amino-5-oxopentanoate. Reaction R04109 (AOC03_07370), as in step 2 of reaction sequence 6.
Step 2: (S)-4-Amino-5-oxopentanoate <=> 5-Aminolevulinate. Reaction R02272 (AOC03_07270), as in step 3 of reaction sequence 6.
Step 3: 5-Aminolevulinate <=> Porphobilinogen. Reaction R00036 (AOC03_03345), as in step 4 of reaction sequence 6.
Step 4: Porphobilinogen <=> Hydroxymethylbilane. Reaction R00084 (AOC03_06900), as in step 5 of reaction sequence 6.
Step 5: Hydroxymethylbilane <=> Uroporphyrinogen III. Reaction R03165 (AOC03_06905), as in step 6 of reaction sequence 6.
Step 6: Uroporphyrinogen III <=> Precorrin 2. 2 S-Adenosyl-L-methionine + Uroporphyrinogen III <=> 2 S-Adenosyl-L-homocysteine + Precorrin 2 (R03194, EC 2.1.1.107). Catalysed by uroporphyrin-III C-methyltransferase / precorrin-2 dehydrogenase / sirohydrochlorin ferrochelatase: AOC03_01760.
Step 7: Precorrin 2 <=> Sirohydrochlorin. Precorrin 2 + NAD+ <=> Sirohydrochlorin + NADH + H+ (R03947, EC 1.3.1.76). Catalysed by uroporphyrin-III C-methyltransferase / precorrin-2 dehydrogenase / sirohydrochlorin ferrochelatase: AOC03_01760.
Step 8: Sirohydrochlorin <=> Siroheme. Siroheme + 2 H+ <=> Fe2+ + Sirohydrochlorin (R02864, EC 4.99.1.4). Catalysed by uroporphyrin-III C-methyltransferase / precorrin-2 dehydrogenase / sirohydrochlorin ferrochelatase: AOC03_01760.

[Reaction sequence 12]
Step 1: GTP <=> Formamidopyrimidine nucleoside triphosphate. GTP + H2O <=> Formamidopyrimidine nucleoside triphosphate (R00428, EC 3.5.4.16). Catalysed by GTP cyclohydrolase IA: AOC03_00440.
Step 2: Formamidopyrimidine nucleoside triphosphate <=> 2,5-Diaminopyrimidine nucleoside triphosphate. Formamidopyrimidine nucleoside triphosphate + H2O <=> 2,5-Diaminopyrimidine nucleoside triphosphate + Formate (R05046, EC 3.5.4.16). Catalysed by GTP cyclohydrolase IA: AOC03_00440.
Step 3: 2,5-Diaminopyrimidine nucleoside triphosphate <=> 2,5-Diamino-6-(5'-triphosphoryl-3',4'-trihydroxy-2'-oxopentyl)-amino-4-oxopyrimidine (R05048, EC 3.5.4.16). Catalysed by GTP cyclohydrolase IA: AOC03_00440.
Step 4: 2,5-Diamino-6-(5'-triphosphoryl-3',4'-trihydroxy-2'-oxopentyl)-amino-4-oxopyrimidine <=> 7,8-Dihydroneopterin 3'-triphosphate. 7,8-Dihydroneopterin 3'-triphosphate + H2O <=> 2,5-Diamino-6-(5'-triphosphoryl-3',4'-trihydroxy-2'-oxopentyl)-amino-4-oxopyrimidine (R04639, EC 3.5.4.16). Catalysed by GTP cyclohydrolase IA: AOC03_00440.
Step 5: 7,8-Dihydroneopterin 3'-triphosphate <=> 6-Carboxy-5,6,7,8-tetrahydropterin. 7,8-Dihydroneopterin 3'-triphosphate + H2O <=> 6-Carboxy-5,6,7,8-tetrahydropterin + Acetaldehyde + Triphosphate (R09959, EC 4.1.2.50). Catalysed by 6-pyruvoyltetrahydropterin/6-carboxytetrahydropterin synthase: AOC03_00110.
Step 6: 6-Carboxy-5,6,7,8-tetrahydropterin <=> 7-Carboxy-7-carbaguanine. 6-Carboxy-5,6,7,8-tetrahydropterin <=> 7-Carboxy-7-carbaguanine + Ammonia (R10002, EC 4.3.99.3). Catalysed by 7-carboxy-7-deazaguanine synthase: AOC03_10195.
Step 7: 7-Carboxy-7-carbaguanine <=> 7-Cyano-7-carbaguanine. 2 ATP + Ammonia + 7-Carboxy-7-carbaguanine <=> 2 AMP + 2 Diphosphate + 7-Cyano-7-carbaguanine (R09978, EC 6.3.4.20). Catalysed by 7-cyano-7-deazaguanine synthase: AOC03_10345.
Step 8: 7-Cyano-7-carbaguanine <=> 7-Aminomethyl-7-carbaguanine. 7-Aminomethyl-7-carbaguanine + 2 NADP+ <=> 7-Cyano-7-carbaguanine + 2 NADPH + 2 H+ (R07605, EC 1.7.1.13). Catalysed by 7-cyano-7-deazaguanine reductase: AOC03_08835.

[Reaction sequence 13]
Step 1: Phosphoenolpyruvate + D-Erythrose 4-phosphate <=> 2-Dehydro-3-deoxy-D-arabino-heptonate 7-phosphate. Phosphoenolpyruvate + D-Erythrose 4-phosphate + H2O <=> 2-Dehydro-3-deoxy-D-arabino-heptonate 7-phosphate + Orthophosphate (R01826, EC 2.5.1.54). Catalysed by 3-deoxy-7-phosphoheptulonate synthase: AOC03_00015.
Step 2: 2-Dehydro-3-deoxy-D-arabino-heptonate 7-phosphate <=> 3-Dehydroquinate. 2-Dehydro-3-deoxy-D-arabino-heptonate 7-phosphate <=> 3-Dehydroquinate + Orthophosphate (R03083, EC 4.2.3.4). Catalysed by 3-dehydroquinate synthase: AOC03_04905.
Step 3: 3-Dehydroquinate <=> 3-Dehydroshikimate. 3-Dehydroquinate <=> 3-Dehydroshikimate + H2O (R03084, EC 4.2.1.10). Catalysed by 3-dehydroquinate dehydratase II: AOC03_00220.
Step 4: 3-Dehydroshikimate <=> Shikimate. Shikimate + NADP+ <=> 3-Dehydroshikimate + NADPH + H+ (R02413, EC 1.1.1.25). Catalysed by shikimate dehydrogenase: AOC03_07160.
Step 5: Shikimate <=> Shikimate 3-phosphate. ATP + Shikimate <=> ADP + Shikimate 3-phosphate (R02412, EC 2.7.1.71). Catalysed by shikimate kinase: AOC03_04910.
Step 6: Shikimate 3-phosphate <=> 5-O-(1-Carboxyvinyl)-3-phosphoshikimate. Phosphoenolpyruvate + Shikimate 3-phosphate <=> Orthophosphate + 5-O-(1-Carboxyvinyl)-3-phosphoshikimate (R03460, EC 2.5.1.19). Catalysed by cyclohexadieny/prephenate dehydrogenase / 3-phosphoshikimate 1-carboxyvinyltransferase: AOC03_00795.
Step 7: 5-O-(1-Carboxyvinyl)-3-phosphoshikimate <=> Chorismate. 5-O-(1-Carboxyvinyl)-3-phosphoshikimate <=> Chorismate + Orthophosphate (R01714, EC 4.2.3.5). Catalysed by chorismate synthase: AOC03_11035.

[Reaction sequence 14]
Step 1: D-Fructose 6-phosphate <=> D-Glucosamine 6-phosphate. L-Glutamine + D-Fructose 6-phosphate <=> L-Glutamate + D-Glucosamine 6-phosphate (R00768, EC 2.6.1.16). Catalysed by glutamine---fructose-6-phosphate transaminase (isomerizing): AOC03_05970.
Step 2: D-Glucosamine 6-phosphate <=> alpha-D-Glucosamine 1-phosphate. alpha-D-Glucosamine 1-phosphate <=> D-Glucosamine 6-phosphate (R02060, EC 5.4.2.10). Catalysed by phosphoglucosamine mutase: glmM (AOC03_11775).
Step 3: alpha-D-Glucosamine 1-phosphate <=> N-Acetyl-alpha-D-glucosamine 1-phosphate. Acetyl-CoA + alpha-D-Glucosamine 1-phosphate <=> CoA + N-Acetyl-alpha-D-glucosamine 1-phosphate (R05332, EC 2.3.1.157). Catalysed by bifunctional UDP-N-acetylglucosamine pyrophosphorylase / glucosamine-1-phosphate N-acetyltransferase: glmU (AOC03_05965).
Step 4: N-Acetyl-alpha-D-glucosamine 1-phosphate <=> UDP-N-acetyl-alpha-D-glucosamine. UTP + N-Acetyl-alpha-D-glucosamine 1-phosphate <=> Diphosphate + UDP-N-acetyl-alpha-D-glucosamine (R00416, EC 2.7.7.23). Catalysed by bifunctional UDP-N-acetylglucosamine pyrophosphorylase / glucosamine-1-phosphate N-acetyltransferase: glmU.
Step 5: UDP-N-acetyl-alpha-D-glucosamine <=> UDP-N-acetyl-3-(1-carboxyvinyl)-D-glucosamine. Phosphoenolpyruvate + UDP-N-acetyl-alpha-D-glucosamine <=> UDP-N-acetyl-3-(1-carboxyvinyl)-D-glucosamine + Orthophosphate (R00660, EC 2.5.1.7). Catalysed by UDP-N-acetylglucosamine 1-carboxyvinyltransferase: AOC03_05040.
Step 6: UDP-N-acetyl-3-(1-carboxyvinyl)-D-glucosamine <=> UDP-N-acetylmuramate. UDP-N-acetylmuramate + NAD+ <=> UDP-N-acetyl-3-(1-carboxyvinyl)-D-glucosamine + NADH + H+ (R03191, EC 1.3.1.98). Catalysed by UDP-N-acetylmuramate dehydrogenase: AOC03_00250. Alternatively: UDP-N-acetylmuramate + NADP+ <=> UDP-N-acetyl-3-(1-carboxyvinyl)-D-glucosamine + NADPH + H+ (R03192, EC 1.3.1.98). Catalysed by UDP-N-acetylmuramate dehydrogenase: AOC03_00250.

[Reaction sequence 15]
Step 1: Chorismate <=> Anthranilate. Chorismate + Ammonia <=> Anthranilate + Pyruvate + H2O (R00985, EC 4.1.3.27). Catalysed by anthranilate synthase component I: AOC03_08550; anthranilate synthase component II: AOC03_00375. Alternatively: Chorismate + L-Glutamine <=> Anthranilate + Pyruvate + L-Glutamate (R00986, EC 4.1.3.27). Catalysed by anthranilate synthase component I: AOC03_08550; anthranilate synthase component II: AOC03_00375.
Step 2: Anthranilate <=> N-(5-Phospho-D-ribosyl)anthranilate. N-(5-Phospho-D-ribosyl)anthranilate + Diphosphate <=> Anthranilate + 5-Phospho-alpha-D-ribose 1-diphosphate (R01073, EC 2.4.2.18). Catalysed by anthranilate phosphoribosyltransferase: trpD (AOC03_00370).
Step 3: N-(5-Phospho-D-ribosyl)anthranilate <=> 1-(2-Carboxyphenylamino)-1-deoxy-D-ribulose 5-phosphate (R03509, EC 5.3.1.24). Catalysed by phosphoribosylanthranilate isomerase: AOC03_03930.
Step 4: 1-(2-Carboxyphenylamino)-1-deoxy-D-ribulose 5-phosphate <=> Indoleglycerol phosphate. 1-(2-Carboxyphenylamino)-1-deoxy-D-ribulose 5-phosphate <=> Indoleglycerol phosphate + CO2 + H2O (R03508, EC 4.1.1.48). Catalysed by indole-3-glycerol phosphate synthase: trpC (AOC03_00365).
Step 5: Indoleglycerol phosphate <=> L-Tryptophan. L-Serine + Indoleglycerol phosphate <=> L-Tryptophan + D-Glyceraldehyde 3-phosphate + H2O (R02722, EC 4.2.1.20). Catalysed by tryptophan synthase alpha chain: AOC03_03915; tryptophan synthase beta chain: AOC03_03925.

[Reaction sequence 16]
Step 1: L-Glutamate <=> N-Acetyl-L-glutamate. Acetyl-CoA + L-Glutamate <=> CoA + N-Acetyl-L-glutamate (R00259, EC 2.3.1.1). Catalysed by glutamate N-acetyltransferase / amino-acid N-acetyltransferase: argJ (AOC03_00735); amino-acid N-acetyltransferase: AOC03_06010.
Step 2: N-Acetyl-L-glutamate <=> N-Acetyl-L-glutamate 5-phosphate. ATP + N-Acetyl-L-glutamate <=> ADP + N-Acetyl-L-glutamate 5-phosphate (R02649, EC 2.7.2.8). Catalysed by acetylglutamate kinase: AOC03_03375.
Step 3: N-Acetyl-L-glutamate 5-phosphate <=> N-Acetyl-L-glutamate 5-semialdehyde. N-Acetyl-L-glutamate 5-semialdehyde + Orthophosphate + NADP+ <=> N-Acetyl-L-glutamate 5-phosphate + NADPH + H+ (R03443, EC 1.2.1.38). Catalysed by N-acetyl-gamma-glutamyl-phosphate reductase: AOC03_10800.
Step 4: N-Acetyl-L-glutamate 5-semialdehyde <=> N-Acetylornithine. N-Acetylornithine + 2-Oxoglutarate <=> N-Acetyl-L-glutamate 5-semialdehyde + L-Glutamate (R02283, EC 2.6.1.11). Catalysed by acetylornithine/N-succinyldiaminopimelate aminotransferase: AOC03_01805.
Step 5: N-Acetylornithine <=> L-Ornithine. N-Acetylornithine + H2O <=> Acetate + L-Ornithine (R00669, EC 3.5.1.16). Catalysed by acetylornithine deacetylase: AOC03_04345. Alternatively: N-Acetylornithine + L-Glutamate <=> L-Ornithine + N-Acetyl-L-glutamate (R02282, EC 2.3.1.35). Catalysed by glutamate N-acetyltransferase / amino-acid N-acetyltransferase: argJ.

[Reaction sequence 17]
Step 1: Acetyl-CoA + Oxaloacetate <=> Citrate. Reaction R00351 (gltA, AOC03_01155), as in step 1 of reaction sequence 3.
Step 2: Citrate <=> cis-Aconitate. Reaction R01325 (AOC03_10215, acnA), as in step 2 of reaction sequence 3.
Step 3: cis-Aconitate <=> Isocitrate. Reaction R01900 (AOC03_10215, acnA), as in step 2 of reaction sequence 3.
Step 4: Isocitrate <=> Glyoxylate. Isocitrate <=> Succinate + Glyoxylate (R00479, EC 4.1.3.1). Catalysed by isocitrate/methylisocitrate lyase: AOC03_09715.
Step 5: Acetyl-CoA + Glyoxylate <=> (S)-Malate. (S)-Malate + CoA <=> Acetyl-CoA + H2O + Glyoxylate (R00472, EC 2.3.3.9). Catalysed by malate synthase: AOC03_09615.
Step 6: (S)-Malate <=> Oxaloacetate. Reaction R00342 (AOC03_04310), as in step 10 of reaction sequence 3.

[Reaction sequence 18]
Step 1: L-Aspartate <=> Iminoaspartate. L-Aspartate + Oxygen <=> Iminoaspartate + Hydrogen peroxide (R00481, EC 1.4.3.16). Catalysed by L-aspartate oxidase: AOC03_03195. Alternatively: L-Aspartate + NAD+ <=> Iminoaspartate + NADH + H+ (R07410, EC 1.4.1.29). Catalysed by iminosuccinate reductase: AOC03_11530.
Step 2: Iminoaspartate <=> Quinolinate. Quinolinate + 2 H2O + Orthophosphate <=> Iminoaspartate + Glycerone phosphate (R04292, EC 2.5.1.72). Catalysed by quinolinate synthase: AOC03_03190.
Step 3: Quinolinate <=> Nicotinate D-ribonucleotide. Nicotinate D-ribonucleotide + Diphosphate + CO2 <=> Quinolinate + 5-Phospho-alpha-D-ribose 1-diphosphate (R03348, EC 2.4.2.19). Catalysed by nicotinate-nucleotide pyrophosphorylase (carboxylating): AOC03_03180.
Step 4: Nicotinate D-ribonucleotide <=> Deamino-NAD+. ATP + Nicotinate D-ribonucleotide <=> Diphosphate + Deamino-NAD+ (R03005, EC 2.7.7.1, 2.7.7.18). Catalysed by nicotinate-nucleotide adenylyltransferase: AOC03_07515; HTH-type transcriptional regulator, transcriptional repressor of NAD biosynthesis genes: AOC03_04385; bifunctional NMN adenylyltransferase/nudix hydrolase: AOC03_05085.
Step 5: Deamino-NAD+ <=> NAD+. ATP + Deamino-NAD+ + L-Glutamine + H2O <=> AMP + Diphosphate + NAD+ + L-Glutamate (R00257, EC 6.3.5.1). Catalysed by NAD+ synthase (glutamine-hydrolysing): AOC03_07950.

[Reaction sequence 19]
Step 1: L-Aspartate <=> 4-Phospho-L-aspartate. Reaction R00480 (AOC03_11005), as in step 1 of reaction sequence 7.
Step 2: 4-Phospho-L-aspartate <=> L-Aspartate 4-semialdehyde. Reaction R02291 (AOC03_10700), as in step 2 of reaction sequence 7.
Step 3: L-Aspartate 4-semialdehyde <=> L-Homoserine. L-Homoserine + NAD+ <=> L-Aspartate 4-semialdehyde + NADH + H+ (R01773, EC 1.1.1.3). Catalysed by homoserine dehydrogenase: AOC03_07865. Alternatively: L-Homoserine + NADP+ <=> L-Aspartate 4-semialdehyde + NADPH + H+ (R01775, EC 1.1.1.3). Catalysed by homoserine dehydrogenase: AOC03_07865.
Step 4: L-Homoserine <=> O-Phospho-L-homoserine. ATP + L-Homoserine <=> ADP + O-Phospho-L-homoserine (R01771, EC 2.7.1.39). Catalysed by phosphoserine / homoserine phosphotransferase: AOC03_01510; homoserine kinase type II: AOC03_05935.
Step 5: O-Phospho-L-homoserine <=> L-Threonine. O-Phospho-L-homoserine + H2O <=> L-Threonine + Orthophosphate (R01466, EC 4.2.3.1). Catalysed by threonine synthase: AOC03_06395.

[Reaction sequence 20]
Step 1: UDP <=> dUDP. Reaction R02018 (AOC03_02010, AOC03_02025), as in step 7 of reaction sequence 10.
Step 2: dUDP <=> dUTP. Reaction R02331 (AOC03_02310), as in step 8 of reaction sequence 10.
Step 3: dUTP <=> dUMP. dUTP + H2O <=> dUMP + Diphosphate (R02100, EC 3.6.1.23). Catalysed by dUTP diphosphatase: AOC03_03365.
Step 4: dUMP <=> dTMP. dUMP + 5,10-Methylenetetrahydrofolate <=> Dihydrofolate + dTMP (R02101, EC 2.1.1.45). Catalysed by thymidylate synthase: AOC03_05605.
Step 5: dTMP <=> dTDP. ATP + dTMP <=> ADP + dTDP (R02094, EC 2.7.4.9). Catalysed by dTMP kinase: AOC03_07195.
Step 6: dTDP <=> dTTP. ATP + dTDP <=> ADP + dTTP (R02093, EC 2.7.4.6). Catalysed by nucleoside-diphosphate kinase: AOC03_02310.

[Reaction sequence 21 (genes listed for only part of it)]
Step 1: AMP <=> IMP. Reaction R00181. No gene is listed for this step.
Step 2: IMP <=> Inosine. IMP + H2O <=> Inosine + Orthophosphate (R01126, EC 3.1.3.5). Catalysed by 5'-nucleotidase: AOC03_05325; 5'/3'-nucleotidase: AOC03_02250.
Step 3: From the substrate of step 1: AMP <=> Adenosine. AMP + H2O <=> Adenosine + Orthophosphate (R00183, EC 3.1.3.5). Catalysed by 5'-nucleotidase: AOC03_05325; 5'/3'-nucleotidase: AOC03_02250.
Step 4: Adenosine <=> Inosine. Adenosine + H2O <=> Inosine + Ammonia (R01560, EC 3.5.4.4). Catalysed by purine-nucleoside/S-methyl-5'-thioadenosine phosphorylase / adenosine deaminase: AOC03_01965.
Step 5: Inosine <=> Hypoxanthine. Inosine + Orthophosphate <=> Hypoxanthine + alpha-D-Ribose 1-phosphate (R01863, EC 2.4.2.1). Catalysed by purine-nucleoside/S-methyl-5'-thioadenosine phosphorylase / adenosine deaminase: AOC03_01965; purine/pyrimidine-nucleoside phosphorylase: AOC03_02430, AOC03_06730.
Step 6: Hypoxanthine <=> Xanthine. Hypoxanthine + NAD+ + H2O <=> Xanthine + NADH + H+ (R01768, EC 1.17.1.4). Catalysed by xanthine dehydrogenase small subunit: AOC03_01890; xanthine dehydrogenase large subunit: AOC03_01885.
Step 7: Xanthine <=> Urate. Xanthine + NAD+ + H2O <=> Urate + NADH + H+ (R02103, EC 1.17.1.4). Catalysed by xanthine dehydrogenase small subunit: AOC03_01890; xanthine dehydrogenase large subunit: AOC03_01885.

[Reaction sequence 22]
Step 1: IMP <=> Xanthosine 5'-phosphate. IMP + NAD+ + H2O <=> Xanthosine 5'-phosphate + NADH + H+ (R01130, EC 1.1.1.205). Catalysed by IMP dehydrogenase: AOC03_11770.
Step 2: Xanthosine 5'-phosphate <=> GMP. ATP + Xanthosine 5'-phosphate + Ammonia <=> AMP + Diphosphate + GMP (R01230, EC 6.3.5.2). Catalysed by GMP synthase (glutamine-hydrolysing): guaA (AOC03_06500). Alternatively: ATP + Xanthosine 5'-phosphate + L-Glutamine + H2O <=> AMP + Diphosphate + GMP + L-Glutamate (R01231, EC 6.3.5.2). Catalysed by GMP synthase (glutamine-hydrolysing): guaA.
Step 3: GMP <=> GDP. ATP + GMP <=> ADP + GDP (R00332, EC 2.7.4.8). Catalysed by guanylate kinase: AOC03_04095.
Step 4: GDP <=> GTP. ATP + GDP <=> ADP + GTP (R00330, EC 2.7.4.6). Catalysed by nucleoside-diphosphate kinase: AOC03_02310.

[Reaction sequence 23]
Step 1: UMP <=> UDP. ATP + UMP <=> ADP + UDP (R00158, EC 2.7.4.22). Catalysed by uridylate kinase: AOC03_10635.
Step 2: UDP <=> UTP. ATP + UDP <=> ADP + UTP (R00156, EC 2.7.4.6). Catalysed by nucleoside-diphosphate kinase: AOC03_02310.
Step 3: UTP <=> CTP. ATP + UTP + Ammonia <=> ADP + Orthophosphate + CTP (R00571, EC 6.3.4.2). Catalysed by CTP synthase: pyrG (AOC03_09635). Alternatively: ATP + UTP + L-Glutamine + H2O <=> ADP + Orthophosphate + CTP + L-Glutamate (R00573, EC 6.3.4.2). Catalysed by CTP synthase: pyrG.
Step 4: CTP <=> CDP. ATP + CDP <=> ADP + CTP (R00570, EC 2.7.4.6). Catalysed by nucleoside-diphosphate kinase: AOC03_02310.

[Reaction sequence 24]
Step 1: D-Fructose 6-phosphate + D-Glyceraldehyde 3-phosphate <=> D-Erythrose 4-phosphate + D-Xylulose 5-phosphate (R01067, EC 2.2.1.1). Catalysed by transketolase: AOC03_09765.
Step 2: D-Erythrose 4-phosphate + D-Fructose 6-phosphate <=> Sedoheptulose 7-phosphate + D-Glyceraldehyde 3-phosphate. Sedoheptulose 7-phosphate + D-Glyceraldehyde 3-phosphate <=> D-Erythrose 4-phosphate + D-Fructose 6-phosphate (R08575, EC 2.2.1.2). Catalysed by transaldolase: AOC03_00780.
Step 3: Sedoheptulose 7-phosphate + D-Glyceraldehyde 3-phosphate <=> D-Ribose 5-phosphate + D-Xylulose 5-phosphate (R01641, EC 2.2.1.1). Catalysed by transketolase: AOC03_09765.
Step 4: D-Xylulose 5-phosphate <=> D-Ribulose 5-phosphate. D-Ribulose 5-phosphate <=> D-Xylulose 5-phosphate (R01529, EC 5.1.3.1). Catalysed by ribulose-phosphate 3-epimerase: AOC03_04055.
Step 5: D-Ribulose 5-phosphate <=> D-Ribose 5-phosphate. D-Ribose 5-phosphate <=> D-Ribulose 5-phosphate (R01056, EC 5.3.1.6). Catalysed by ribose 5-phosphate isomerase A: AOC03_00275.

[Reaction sequence 25]
Step 1: Pantothenate <=> D-4'-Phosphopantothenate. ATP + Pantothenate <=> ADP + D-4'-Phosphopantothenate (R03018, EC 2.7.1.33). Catalysed by type III pantothenate kinase: AOC03_08175.
Step 2: D-4'-Phosphopantothenate <=> (R)-4'-Phosphopantothenoyl-L-cysteine. CTP + D-4'-Phosphopantothenate + L-Cysteine <=> CMP + Diphosphate + (R)-4'-Phosphopantothenoyl-L-cysteine (R04231, EC 6.3.2.5). Catalysed by phosphopantothenoylcysteine decarboxylase / phosphopantothenate---cysteine ligase: AOC03_04680.
Step 3: (R)-4'-Phosphopantothenoyl-L-cysteine <=> Pantetheine 4'-phosphate. (R)-4'-Phosphopantothenoyl-L-cysteine <=> Pantetheine 4'-phosphate + CO2 (R03269, EC 4.1.1.36). Catalysed by phosphopantothenoylcysteine decarboxylase / phosphopantothenate---cysteine ligase: AOC03_04680.
Step 4: Pantetheine 4'-phosphate <=> Dephospho-CoA. ATP + Pantetheine 4'-phosphate <=> Diphosphate + Dephospho-CoA (R03035, EC 2.7.7.3). Catalysed by pantetheine-phosphate adenylyltransferase: AOC03_08245.

This pathway is Metabolic pathways - Psychrobacter urativorans.
KEGG pathway pur01100
